1348662.3 (emmamglass/Bacterial_Pathogens_GENRE_Database): D-Glutamine and D-glutamate metabolism
Organism: Corynebacterium argentoratense DSM 44202
4 reactions and 5 genes.
The model file names no subsystems; reactions are grouped by the subsystem or pathway that their identifiers have in BiGG, VMH, KEGG or MetaCyc, so a group may be only a fragment of its pathway.
The model names genes by KEGG entries, such as ndk:I601_2734. These are probably homologs, not this organism's own genes.

1. UDP-N-acetylmuramate:L-alanine ligase (ADP-forming) (rxn02286_c), EC 6.3.2.8
   UDP-MurNAc + ATP + L-Alanine => UDP-N-acetylmuramoyl-L-alanine + ADP + Phosphate + H+  (cytosol)
   Genes: ndk:I601_2734 or caz:CARG_06650

2. UDP-N-acetylmuramoyl-L-alanine:D-glutamate ligase(ADP-forming) (rxn02008_c), EC 6.3.2.9
   UDP-N-acetylmuramoyl-L-alanine + ATP + D-Glutamate => UDP-N-acetylmuramoyl-L-alanyl-D-glutamate + ADP + Phosphate + H+  (cytosol)
   Genes: caz:CARG_06665

3. Glutamate Racemase (rxn00193_c), EC 5.1.1.3
   L-Glutamate <=> D-Glutamate  (cytosol)
   Genes: caz:CARG_01555

4. D-Glutamine amidohydrolase (rxn01153_c), EC 3.5.1.2, 3.5.1.35, 3.5.1.38
   D-Glutamine + H2O => NH3 + D-Glutamate  (cytosol)
   Genes: fre:Franean1_0296